Fatty acid biosynthesis in Streptococcus agalactiae STIR CD 26
Subsystem of AGORA2 Streptococcus agalactiae STIR CD 26, a genome-scale metabolic model of Streptococcus agalactiae STIR CD 26, version 2.01. It holds 3 reactions and 1 gene.

1. 3-Hydroxy-OPC4-CoA :NAD+ Oxidoreductase (HOPC4OR)
   3-Hydroxy-OPC4-CoA + NAD+ ⇌ 3-Oxo-OPC4-CoA + H+ + NADH  (cytosol)
   Genes: SAG0130_RS114535

2. 3-Hydroxy-OPC6-CoA:NAD+ Oxidoreductase (HOPC6OR)
   3-Hydroxy-OPC6-CoA + NAD+ ⇌ 3-Oxo-OPC6-CoA + H+ + NADH  (cytosol)
   Genes: SAG0130_RS114535

3. 3-Hydroxy-OPC8-CoA:NAD+ Oxidoreductase (HOPC8OR)
   3-Hydroxy-OPC8-CoA + NAD+ ⇌ 3-Oxo-OPC8-CoA + H+ + NADH  (cytosol)
   Genes: SAG0130_RS114535